One subsystem of AGORA2 Helicobacter pylori Hp H 18, a genome-scale metabolic model of Helicobacter pylori Hp H 18, version 2.01: 9 reactions and 7 genes.
Reactions are grouped by the subsystem they have in other AGORA2 strains.

reaction | equation | compartment | EC | gene rule | PMID
acetyl-CoA C-acyltransferase (butanoyl-CoA) (r) | Acetyl-CoA + Butanoyl-CoA <=> 3-Oxohexanoyl-CoA + CoA | cytoplasm | 2.3.1.16 | AYS30_RS04355 or WP_001006820.1 or AYS30_RS04355 | -
acetyl-CoA C-acyltransferase (hexanoyl-CoA) (r) | Acetyl-CoA + Hexanoyl-CoA (n-C6:0CoA) <=> 3-Oxooctanoyl-CoA + CoA | cytoplasm | 2.3.1.16 | AYS30_RS04355 | -
acetyl-CoA C-acyltransferase (octanoyl-CoA) (r) | Acetyl-CoA + Octanoyl-CoA (n-C8:0CoA) <=> 3-Oxodecanoyl-CoA + CoA | cytoplasm | 2.3.1.16 | AYS30_RS04355 | -
acetyl-CoA C-acyltransferase (decanoyl-CoA) (r) | Acetyl-CoA + Decanoyl-CoA (n-C10:0CoA) <=> 3-Oxododecanoyl-CoA + CoA | cytoplasm | 2.3.1.16 | AYS30_RS04355 | -
acetyl-CoA C-acyltransferase (dodecanoyl-CoA) (r) | Acetyl-CoA + Dodecanoyl-CoA (n-C12:0CoA) <=> 3-Oxotetradecanoyl-CoA + CoA | cytoplasm | 2.3.1.16 | AYS30_RS04355 | -
acetyl-CoA C-acyltransferase (tetradecanoyl-CoA) (r) | Acetyl-CoA + Tetradecanoyl-CoA (n-C14:0CoA) <=> 3-oxopalmitoyl-CoA(4-) + CoA | cytoplasm | 2.3.1.16 | AYS30_RS04355 | -
O-Acylcarnitine acylhydrolase | H2O + O-Acylcarnitine <=> R total + L-Carnitine + H+ | cytoplasm | - | WP_000542139.1 | -
Acetyl Coenzyme A Acp Transacylase | acyl carrier protein + Acetyl-CoA <=> Acetyl-ACP + CoA | cytoplasm | 2.3.1.38 | AYS30_RS01525 and AYS30_RS03195 | -
Palmitoyl-CoA:retinol O-acyltransferase | O2 + Palmitoyl-CoA (n-C16:0CoA) + All-trans-Retinol => Retinyl Palmitate + CoA + H2O | cytoplasm | - | WP_001191470.1 or AYS30_RS05440 | -

Genes: AYS30_RS04355, WP_001006820.1, WP_000542139.1, AYS30_RS01525, AYS30_RS03195, WP_001191470.1, AYS30_RS05440

Subsystem: Fatty acid oxidation